Aromatic Compounds Degradation, Nicotinic acid pathway in an organism or community that the file does not name
Subsystem of AA2 (Toepfer-Lab/C7-maize-syncom), a genome-scale metabolic model of an organism or community that the file does not name. It holds 6 reactions and 2 genes.
The model file names no subsystems; reactions are grouped by the subsystem or pathway that their identifiers have in BiGG, VMH, KEGG or MetaCyc, so a group may be only a fragment of its pathway.

reaction | equation | compartment | EC | gene rule | PMID
Nicotinic acid 6 Hydroxylase | Nicotinate + 0.5 O2 → 6-Hydroxynicotinate | cytosol | - | WP_079210898.1 | -
6 hydroxynicotinic acid monooxygenase | 6-Hydroxynicotinate + 2 H+ + NADH + O2 → CO2 + 2,5-Dihydroxypyridine + H2O + NAD+ | cytosol | 1.14.13.114 | WP_193435257.1 | -
2 5 dihydroxypyridine dioxygenase | 2,5-Dihydroxypyridine + O2 → H+ + N-Formyl maleamic acid | cytosol | 1.13.11.9 | - | -
N Formyl maleate deformylase | H2O + N-Formyl maleamic acid → Formate + H+ + Maleamate | cytosol | 3.5.1.106 | - | -
Pyrazinamidase | H2O + Maleamate → Maleate + Ammonium | cytosol | 3.5.1.107 | - | -
Maleate cis trans isomerase | Maleate ⇌ Fumarate | cytosol | 5.2.1.1 | - | -

Genes: WP_193435257.1, WP_079210898.1